Valine, leucine, and isoleucine metabolism in Ruminococcaceae nov ERR2221180
Subsystem of AGORA2 Ruminococcaceae nov ERR2221180, a genome-scale metabolic model of Ruminococcaceae nov ERR2221180, version 2.01. It holds 19 reactions and 10 genes.

1. (R)-2,3-Dihydroxy-3-methylpentanoate:NADP+ oxidoreductase, EC 1.1.1.86
   (R)-2,3-Dihydroxy-3-methylpentanoate + Nicotinamide adenine dinucleotide phosphate <-> (R)-3-Hydroxy-3-methyl-2-oxopentanoate + proton + Nicotinamide adenine dinucleotide phosphate - reduced  (cytosol)
   Genes: ERR2221180.contigs.RAST.CDS.1438

2. (S)-2-Aceto-2-hydroxybutanoate isomerase, EC 1.1.1.86, 5.4.99.3
   (S)-2-Aceto-2-hydroxybutanoate <-> (R)-3-Hydroxy-3-methyl-2-oxopentanoate  (cytosol)
   Genes: ERR2221180.contigs.RAST.CDS.1438

3. dihydroxy-acid dehydratase (2,3-dihydroxy-3-methylbutanoate), EC 4.2.1.9
   (R)-2,3-Dihydroxy-3-methylbutanoate -> 3-methyl-2-oxobutanoate + Water  (cytosol)
   Genes: ERR2221180.contigs.RAST.CDS.1340

4. 3-methyl-2-oxobutanoate synthase, EC 2.3.3.13, 4.1.3.12
   3-Carboxy-3-hydroxy-4-methylpentanoate + Coenzyme A + proton <-> 3-methyl-2-oxobutanoate + Acetyl-CoA + Water  (cytosol)
   Genes: ERR2221180.contigs.RAST.CDS.810

5. Valine Transaminase, EC 2.6.1.42, 2.6.1.6
   2-Oxoglutarate + L-valine <-> 3-methyl-2-oxobutanoate + L-glutamate  (cytosol)
   Genes: ERR2221180.contigs.RAST.CDS.1767

6. Isoleucine Transaminase, EC 2.6.1.42
   2-Oxoglutarate + L-isoleucine <-> 3-methyl-2-oxopentanoate + L-glutamate  (cytosol)
   Genes: ERR2221180.contigs.RAST.CDS.1767

7. 2-oxoisovalerate dehydrogenase (acylating; 3-methyl-2-oxopentanoate), EC 1.2.1.25
   3-methyl-2-oxopentanoate + Coenzyme A + Nicotinamide adenine dinucleotide -> 2-methylbutanoyl-CoA(4-) + Carbon dioxide + Nicotinamide adenine dinucleotide - reduced  (cytosol)

8. Leucine Transaminase, EC 2.6.1.42, 2.6.1.6, 2.6.1.67
   2-Oxoglutarate + L-leucine <-> 4-methyl-2-oxopentanoate + L-glutamate  (cytosol)
   Genes: ERR2221180.contigs.RAST.CDS.1767

9. 2-oxoisovalerate dehydrogenase (acylating; 4-methyl-2-oxopentaoate), EC 1.2.1.25
   4-methyl-2-oxopentanoate + Coenzyme A + Nicotinamide adenine dinucleotide <-> Carbon dioxide + Isovaleryl-CoA + Nicotinamide adenine dinucleotide - reduced  (cytosol)

10. Dihydroxy-acid dehydratase (2,3-dihydroxy-3-methylpentanoate), EC 4.2.1.9
   (R)-2,3-Dihydroxy-3-methylpentanoate -> 3-methyl-2-oxopentanoate + Water  (cytosol)
   Genes: ERR2221180.contigs.RAST.CDS.1340

11. 3-isopropylmalate dehydrogenase (EC 1.1.1.85)
   3-Carboxy-2-hydroxy-4-methylpentanoate + Nicotinamide adenine dinucleotide <-> 3-Carboxy-4-methyl-2-oxopentanoate + proton + Nicotinamide adenine dinucleotide - reduced  (cytosol)
   Genes: ERR2221180.contigs.RAST.CDS.1520 or ERR2221180.contigs.RAST.CDS.1442

12. 3-isopropylmalate dehydratase, EC 4.2.1.33
   3-Carboxy-2-hydroxy-4-methylpentanoate <-> 2-Isopropylmaleate + Water  (cytosol)
   Genes: ERR2221180.contigs.RAST.CDS.1441 or ERR2221180.contigs.RAST.CDS.1440 or (ERR2221180.contigs.RAST.CDS.1441 and ERR2221180.contigs.RAST.CDS.1440)

13. 2-isopropylmalate hydratase, EC 4.2.1.33
   2-Isopropylmaleate + Water <-> 3-Carboxy-3-hydroxy-4-methylpentanoate  (cytosol)
   Genes: ERR2221180.contigs.RAST.CDS.1441 or ERR2221180.contigs.RAST.CDS.1440 or (ERR2221180.contigs.RAST.CDS.1440 and ERR2221180.contigs.RAST.CDS.1441)

14. ketol-acid reductoisomerase (2,3-dihydroxy-3-methylbutanoate), EC 1.1.1.86
   (R)-2,3-Dihydroxy-3-methylbutanoate + Nicotinamide adenine dinucleotide phosphate <-> (S)-2-Acetolactate + proton + Nicotinamide adenine dinucleotide phosphate - reduced  (cytosol)
   Genes: ERR2221180.contigs.RAST.CDS.1438

15. 2-Acetolactate pyruvate-lyase (carboxylating), EC 2.2.1.6
   (S)-2-Acetolactate + Thiamine diphosphate <-> Hydroxy ethyl Thiamin diphosphate + Pyruvate  (cytosol)
   Genes: ERR2221180.contigs.RAST.CDS.1437 and ERR2221180.contigs.RAST.CDS.1436

16. (S)-2-Aceto-2-hydroxybutanoate pyruvate-lyase (carboxylating), EC 2.2.1.6
   2-Oxobutanoate + Hydroxy ethyl Thiamin diphosphate <-> (S)-2-Aceto-2-hydroxybutanoate + Thiamine diphosphate  (cytosol)
   Genes: ERR2221180.contigs.RAST.CDS.1437 and ERR2221180.contigs.RAST.CDS.1436

17. pyruvatethiamin diphosphate acetaldehydetransferase, EC 2.2.1.6
   proton + Pyruvate + Thiamine diphosphate -> Carbon dioxide + Hydroxy ethyl Thiamin diphosphate  (cytosol)
   Genes: ERR2221180.contigs.RAST.CDS.1437 and ERR2221180.contigs.RAST.CDS.1436

18. (S)-2-Acetolactate isomerase, EC 5.4.99.3, 1.1.1.86
   (S)-2-Acetolactate <-> 2-Oxo-3-hydroxyisovalerate  (cytosol)
   Genes: ERR2221180.contigs.RAST.CDS.1438

19. ketol-acid reductoisomerase (2,3-dihydroxy-3-methylbutanoate), EC 1.1.1.86
   (R)-2,3-Dihydroxy-3-methylbutanoate + Nicotinamide adenine dinucleotide phosphate <-> 2-Oxo-3-hydroxyisovalerate + proton + Nicotinamide adenine dinucleotide phosphate - reduced  (cytosol)
   Genes: ERR2221180.contigs.RAST.CDS.1438